# Fatty acid degradation - Endosymbiont of Acanthamoeba sp. UWC8
KEGG pathway eaa00071
Organism: Endosymbiont of Acanthamoeba sp. UWC8 (Prokaryotes > Bacteria > Alphaproteobacteria > unclassified Holosporaceae)
Derived from the reference map by orthology, which does not show that the pathway is active here.
Class: Metabolism > Lipid metabolism

Reactions:
  3-Oxohexanoyl-CoA <=> Butanoyl-CoA + Acetyl-CoA. Acetyl-CoA + Butanoyl-CoA <=> CoA + 3-Oxohexanoyl-CoA (R01177, EC 2.3.1.9). Catalysed by acetyl-CoA C-acetyltransferase: I862_06985.
  Acetoacetyl-CoA <=> Acetyl-CoA. 2 Acetyl-CoA <=> CoA + Acetoacetyl-CoA (R00238, EC 2.3.1.9). Catalysed by acetyl-CoA C-acetyltransferase: I862_06985.
  Acyl-carrier protein + Long-chain fatty acid <=> Long-chain acyl-[acyl-carrier protein]. ATP + Long-chain fatty acid + Acyl-carrier protein <=> AMP + Diphosphate + Long-chain acyl-[acyl-carrier protein] (R01406, EC 6.2.1.20). Catalysed by acyl-[acyl-carrier-protein]-phospholipid O-acyltransferase / long-chain-fatty-acid--[acyl-carrier-protein] ligase: I862_05005.
